phaeogem Ectocarpus sp2 MALE, a genome-scale metabolic model of Ectocarpus: subsystems with one or two reactions (part 9 of 11)

- epoxypheophorbide a + H2O => red chlorophyll catabolite in the cytosol. RXN-17253, no gene assigned.
Subsystem: chlorophyll a degradation II

- epoxypheophorbide a + H2O => red chlorophyll catabolite in the cytosol. RXN-17253, no gene assigned.
Subsystem: chlorophyll a degradation I

- bacteriochlorophyllide b + geranylgeranyl diphosphate + H+ => geranylgeranyl bacteriochlorophyllide b + diphosphate in the cytosol. RXN-17480, encoded by Ecto_sp2_M_contig3363_8815_1.
Subsystem: bacteriochlorophyll b biosynthesis

- protoheme + 3 dioxygen + 6 a reduced ferredoxin [iron-sulfur] cluster + 8 H+ => (Z,Z)-biliverdin-IX α + Fe2+ + carbon monoxide + 6 an oxidized ferredoxin [iron-sulfur] cluster + 3 H2O in the cytosol. RXN-17523, encoded by Ecto_sp2_M_contig2026_5547_1.
Subsystem: phycocyanobilin biosynthesis

- protoheme + 3 dioxygen + 6 a reduced ferredoxin [iron-sulfur] cluster + 8 H+ => (Z,Z)-biliverdin-IX α + Fe2+ + carbon monoxide + 6 an oxidized ferredoxin [iron-sulfur] cluster + 3 H2O in the cytosol. RXN-17523, encoded by Ecto_sp2_M_contig2026_5547_1.
Subsystem: phycoviolobilin biosynthesis

- protoheme + 3 dioxygen + 6 a reduced ferredoxin [iron-sulfur] cluster + 8 H+ => (Z,Z)-biliverdin-IX α + Fe2+ + carbon monoxide + 6 an oxidized ferredoxin [iron-sulfur] cluster + 3 H2O in the cytosol. RXN-17523, encoded by Ecto_sp2_M_contig2026_5547_1.
Subsystem: heme degradation II

- 1,1-dihydroxypropan-2-one => methylglyoxal + H2O in the cytosol. RXN-17626, no gene assigned.
Subsystem: acetone degradation I (to methylglyoxal)

- a 1-(1-alkenyl)-sn-glycero-3-phosphocholine + H2O => a 1-alk-1-enyl-sn-glycerol + phosphocholine + H+ in the cytosol. RXN-17737, encoded by (Ecto_sp2_M_contig17946_4730_1) or (Ecto_sp2_M_contig2090_5777_1) or (Ecto_sp2_M_contig2090_5777_1 and Ecto_sp2_M_contig17946_4730_1).
- a 1-O-(alk-1-enyl)-sn-glycero-3-phosphoethanolamine + H2O => a 1-alk-1-enyl-sn-glycerol + O-phosphoethanolamine + H+ in the cytosol. RXN-17738, encoded by (Ecto_sp2_M_contig17946_4730_1) or (Ecto_sp2_M_contig2090_5777_1) or (Ecto_sp2_M_contig2090_5777_1 and Ecto_sp2_M_contig17946_4730_1).
Subsystem: plasmalogen degradation

- glyphosate + dioxygen + H2O => (aminomethyl)phosphonate + glyoxylate + hydrogen peroxide in the cytosol. RXN-17951, encoded by Ecto_sp2_M_contig1451_3109_1.
Subsystem: glyphosate degradation II

- protoheme + 3 dioxygen + 3 a reduced two electron carrier + 2 H+ => biliverdin-IX β + Fe2+ + carbon monoxide + 3 an oxidized electron carrier + 3 H2O in the cytosol. RXN-18338, encoded by Ecto_sp2_M_contig29135_7909_1.
- protoheme + 3 dioxygen + 3 a reduced two electron carrier + 2 H+ => biliverdin-IX δ + Fe2+ + carbon monoxide + 3 an oxidized electron carrier + 3 H2O in the cytosol. RXN-18339, encoded by Ecto_sp2_M_contig29135_7909_1.
Subsystem: heme degradation III

- ATP + 3-methylbutanoate + CoA => diphosphate + AMP + 3-methylbutanoyl-CoA in the cytosol. RXN-18446, encoded by Ecto_sp2_M_contig4325_10404_1.
Subsystem: lupulone and humulone biosynthesis

- ATP + isobutanoate + CoA => diphosphate + AMP + isobutanoyl-CoA in the cytosol. RXN-18447, encoded by Ecto_sp2_M_contig4325_10404_1.
Subsystem: colupulone and cohumulone biosynthesis

- ATP + 2-methylbutanoate + CoA => diphosphate + AMP + (2S)-2-methylbutanoyl-CoA in the cytosol. RXN-18448, encoded by Ecto_sp2_M_contig4325_10404_1.
Subsystem: adlupulone and adhumulone biosynthesis

- a ubiquinol [cytosol] + 2 an oxidized [NapC protein] [extracellular] => a ubiquinone [cytosol] + 2 H+ [extracellular] + 2 a reduced [NapC protein] [extracellular]. 1.10.2.2-RXN, encoded by (Ecto_sp2_M_contig2130_5914_1) or (Ecto_sp2_M_contig7329_14337_1) or (Ecto_sp2_M_contig15849_3786_1) or (Ecto_sp2_M_contig8061_15058_1) or (Ecto_sp2_M_contig1797_4739_1) or (Ecto_sp2_M_contig1068_535_1).
- a ubiquinone + sn-glycerol 3-phosphate => a ubiquinol + glycerone phosphate in the cytosol. sn-glycerol 3-phosphate:ubiquinone oxidoreductase, encoded by (Ecto_sp2_M_contig14499_3101_1 and Ecto_sp2_M_contig2029_5553_1) or (Ecto_sp2_M_contig5_11391_1 and Ecto_sp2_M_contig5_11390_1) or (Ecto_sp2_M_contig12670_1946_1).
Subsystem: nitrate reduction X (dissimilatory, periplasmic)

- NAD+ + D-erythronate => 2-dehydro-D-erythronate + NADH + H+ in the cytosol. RXN-18591, encoded by Ecto_sp2_M_contig7505_14533_1.
Subsystem: D-erythronate degradation II

- a menaquinol [cytosol] + 2 an oxidized [NrfB protein] [extracellular] => a menaquinone [cytosol] + 2 a reduced [NrfB protein] [extracellular] + 2 H+ [extracellular]. menaquinol-cytochrome c reductase, encoded by (Ecto_sp2_M_contig8061_15058_1) or (Ecto_sp2_M_contig15849_3786_1) or (Ecto_sp2_M_contig7329_14337_1) or (Ecto_sp2_M_contig2130_5914_1) or (Ecto_sp2_M_contig1068_535_1) or (Ecto_sp2_M_contig1797_4739_1).
Subsystem: formate to nitrite electron transfer

- a thiocarboxylated [SAMP] C-terminal glycine + a uridine34 in tRNA + ATP + H2O => a [SAMP] C-terminal glycine + a 2-thiouridine34 in tRNA + AMP + diphosphate + 2 H+ in the cytosol. RXN-18693, encoded by Ecto_sp2_M_contig361_9259_1.
- cyclic pyranopterin phosphate + 2 a thiocarboxylated [SAMP] C-terminal glycine + H2O => 2 a [SAMP] C-terminal glycine + molybdopterin + 4 H+ in the cytosol. RXN-18694, encoded by (Ecto_sp2_M_contig1921_5188_1) or (Ecto_sp2_M_contig384_9649_1).
Subsystem: protein SAMPylation and SAMP-mediated thiolation

- an [E2 NEDD8-conjugating enzyme]-S-[NEDD8-protein]-yl-L-cysteine + a [cullin]-L-lysine => an [E2 NEDD8-conjugating enzyme]-L-cysteine + a [cullin]-N6-[NEDD8-protein]-yl-L-lysine + H+ in the cytosol. RXN-18740, encoded by (Ecto_sp2_M_contig9689_16578_1) or (Ecto_sp2_M_contig1171_1296_1).
- an [E1 NEDD8-activating enzyme]-L-cysteine + a [NEDD8] C-terminal glycine + ATP => an [E1 NEDD8-activating enzyme]-S-[NEDD8 protein]-yl-L-cysteine + AMP + diphosphate in the cytosol. NEDD8 activating enzyme, encoded by (Ecto_sp2_M_contig12299_1708_1 and Ecto_sp2_M_contig12721_1988_1) or (Ecto_sp2_M_contig67_13649_1) or (Ecto_sp2_M_contig11299_1004_1) or (Ecto_sp2_M_contig12299_1708_1).
Subsystem: protein NEDDylation

- D-firefly luciferyl-CoA + H2O => D-firefly luciferin + CoA + H+ in the cytosol. acyl-CoA hydrolase, encoded by (Ecto_sp2_M_contig22805_6372_1) or (Ecto_sp2_M_contig11612_1230_1) or (Ecto_sp2_M_contig6109_12913_1).
- 2 hydroquinone + dioxygen => 2 1,4-benzoquinone + 2 H2O in the cytosol. Hydroquinone:oxygen oxidoreductase, encoded by Ecto_sp2_M_contig150_3357_1.
Subsystem: firefly bioluminescence

- 3,4-didehydrorhodopin => myxocoxanthin in the cytosol. RXN-19178, encoded by Ecto_sp2_M_contig5134_11585_1.
Subsystem: flexixanthin biosynthesis

- 2 cob(II)alamin-[corrinoid adenosyltranferase] + a [reduced flavoprotein] => an [oxidized flavoprotein] + 2 H+ + 2 cob(I)alamin-[corrinoid adenosyltranferase] in the cytosol. RXN-19334, no gene assigned.
- 2 cob(I)alamin + an [oxidized flavoprotein] + 2 H+ => 2 cob(II)alamin + a [reduced flavoprotein] in the cytosol. RXN-19341, no gene assigned.
Subsystem: adenosylcobalamin salvage from cobalamin

- a [reduced flavoprotein] + 2 [corrinoid adenosyltranferase]-cob(II)inamide => an [oxidized flavoprotein] + 2 H+ + 2 [corrinoid adenosyltranferase]-cob(I)inamide in the cytosol. RXN-19338, no gene assigned.
Subsystem: adenosylcobinamideGDP salvage from cobinamide II

- a [reduced flavoprotein] + 2 [corrinoid adenosyltranferase]-cob(II)inamide => an [oxidized flavoprotein] + 2 H+ + 2 [corrinoid adenosyltranferase]-cob(I)inamide in the cytosol. RXN-19338, no gene assigned.
Subsystem: adenosylcobinamide-GDP salvage from cobinamide I

- a 1-acyl,2-oleoyl-sn-glycerol + CDP-choline => a 1-acyl-2-oleoyl-sn-glycero-3-phosphocholine + CMP + H+ in the cytosol. diacylglycerol cholinephosphotransferase, encoded by (Ecto_sp2_M_contig7001_14003_1) or (Ecto_sp2_M_contig347_8990_1) or (Ecto_sp2_M_contig453_10696_1).
Subsystem: ricinoleate biosynthesis

- an apo-[aryl-carrier protein] + CoA => adenosine 3',5'-bisphosphate + a holo-[aryl-carrier protein] + H+ in the cytosol. holo-[acyl-carrier-protein] synthase, encoded by (Ecto_sp2_M_contig622_13053_1) or (Ecto_sp2_M_contig144_3051_1) or (Ecto_sp2_M_contig622_13054_1).
Subsystem: petrobactin biosynthesis

- S-(6-hydroxy-4-methylhexan-4-yl)-L-cysteine + H2O => 3-methyl-3-sulfanylhexan-1-ol + pyruvate + ammonium in the cytosol. RXN-19544, encoded by (Ecto_sp2_M_contig3771_9531_1) or (Ecto_sp2_M_contig653_13448_1) or (Ecto_sp2_M_contig69_13887_1) or (Ecto_sp2_M_contig1521_3463_1).
Subsystem: S-(6-hydroxy-4-methylhexan-4-yl)-L-cysteinylglycine degradation

- (S)-2-aminobutanoate + L-glutamate + ATP => γ-L-glutamyl-(S)-2-aminobutanoate + ADP + phosphate + H+ in the cytosol. RXN-20400, encoded by (Ecto_sp2_M_contig742_14425_1) or (Ecto_sp2_M_contig3832_9637_1 and Ecto_sp2_M_contig742_14425_1).
- glycine + γ-L-glutamyl-(S)-2-aminobutanoate + ATP => ophthalmate + ADP + phosphate + H+ in the cytosol. RXN-20401, encoded by (Ecto_sp2_M_contig13_2185_1) or (Ecto_sp2_M_contig706_14067_1).
Subsystem: ophthalmate biosynthesis

- cellulose + H2O => 2 a cellodextrin in the cytosol. 1,4-(1,3,1,4)-beta-D-glucan 4-glucanohydrolase, encoded by (Ecto_sp2_M_contig2059_5660_1) or (Ecto_sp2_M_contig430_10372_1) or (Ecto_sp2_M_contig469_10924_1) or (Ecto_sp2_M_contig6235_13070_1) or (Ecto_sp2_M_contig3916_9779_1) or (Ecto_sp2_M_contig1839_4902_1) or (Ecto_sp2_M_contig5793_12485_1) or (Ecto_sp2_M_contig1972_5376_1) or (Ecto_sp2_M_contig26370_7303_1).
Subsystem: cellulose degradation II (fungi)

- malonyl-CoA + a holo [BryU acyl-carrier protein] => CoA + a malonyl-[BryU acyl-carrier protein] in the cytosol. RXN-20481, encoded by (Ecto_sp2_M_contig311_8349_1) or (Ecto_sp2_M_contig871_15695_1).
- malonyl-CoA + a holo [BryP acyl-carrier protein] => a malonyl-[BryP acyl-carrier protein] + CoA in the cytosol. RXN-20482, encoded by (Ecto_sp2_M_contig311_8349_1) or (Ecto_sp2_M_contig871_15695_1).
Subsystem: bryostatin biosynthesis

- malonyl-CoA + a holo [PedD acyl-carrier protein] => CoA + a malonyl-[PedD acyl-carrier protein] in the cytosol. RXN-20490, encoded by (Ecto_sp2_M_contig311_8349_1) or (Ecto_sp2_M_contig871_15695_1).
- malonyl-CoA + a holo [PedN acyl-carrier protein] => CoA + a malonyl[PedN acyl-carrier protein] in the cytosol. RXN-20498, encoded by (Ecto_sp2_M_contig311_8349_1) or (Ecto_sp2_M_contig871_15695_1).
Subsystem: pederin biosynthesis

- a (2'R)-2'-hydroxy-phytoceramide + H2O => a phytosphingosine + a (2R)-2-hydroxy even numbered straight chain 2,3,4-saturated fatty acid in the cytosol. RXN-20504, encoded by (predicted_Ecto_sp6_S_contig54_13982_1_vs_Ecto-sp2_M_contig628) or (predicted_E_crouaniorum_2c_M_contig35_10601_1_vs_Ecto-sp2_M_contig628) or (predicted_Ecto_sp13_S_contig2672_9245_1_vs_Ecto-sp2_M_contig628) or (predicted_E_siliculosus_1a_M_contig82_16363_1_vs_Ecto-sp2_M_contig628) or (predicted_Ecto_sp1_M_contig881_17065_1_vs_Ecto-sp2_M_contig628) or (predicted_Ecto_sp5_F_contig934_16670_1_vs_Ecto-sp2_M_contig628) or (predicted_D_herbacea_M_contig176_4048_1_vs_Ecto-sp2_M_contig628) or (predicted_S_firma_M_contig116_1438_1_vs_Ecto-sp2_M_contig628) or (predicted_C_linearis_contig61_13420_1_vs_Ecto-sp2_M_contig628) or (predicted_M_clavaeformis_F_contig111_1050_1_vs_Ecto-sp2_M_contig628) or (predicted_E_fasciculatus_M_contig8_17672_1_vs_Ecto-sp2_M_contig628) or (predicted_Ecto_sp8_S_contig669_25615_1_vs_Ecto-sp2_M_contig628) or (predicted_Ec_26_006010_1_vs_Ecto-sp2_M_contig628) or (predicted_S_polyschides_M_contig702_16677_1_vs_Ecto-sp2_M_contig628) or (predicted_Ecto_sp3_F_contig834_16536_1_vs_Ecto-sp2_M_contig628) or (predicted_P_littoralis_Contig64_60_2_vs_Ecto-sp2_M_contig628) or (predicted_Ecto_sp9_F_contig355_9513_1_vs_Ecto-sp2_M_contig628).
Subsystem: ceramide degradation by alpha-oxidation

- anandamide + dioxygen => (15S)-hydroperoxyanandamide in the cytosol. RXN-20575, encoded by Ecto_sp2_M_contig4506_10665_1 and Ecto_sp2_M_contig8105_15103_1.
Subsystem: anandamide lipoxygenation

- lipid A disaccharide (P. putida) + ATP => lipid IVA (P. putida) + ADP + H+ in the cytosol. RXN-20784, encoded by Ecto_sp2_M_contig929_16220_1.
Subsystem: lipid IVA biosynthesis (P. putida)

- keto-D-fructose + L-lysine => N6-(D-glucosyl)-L-lysine + H2O in the cytosol. RXN-20900, no gene assigned.
Subsystem: fructosyllysine and glucosyllysine metabolism

- arsenous acid + 3 glutathione => arsenic triglutathione + 3 H2O in the cytosol. RXN-21019, no gene assigned.
- arsenous acid <=> arsenite + H+ in the cytosol. RXN-22315, no gene assigned.
Subsystem: arsenic detoxification (yeast)

- arsenous acid + 3 glutathione => arsenic triglutathione + 3 H2O in the cytosol. RXN-21019, no gene assigned.
Subsystem: arsenite methylation (bacterial)

- arsenous acid + 3 glutathione => arsenic triglutathione + 3 H2O in the cytosol. RXN-21019, no gene assigned.
- ATP [cytosol] + an arsenite-[ArsD arsenite metallochaperone] complex [cytosol] + 4 H2O [cytosol] => ADP [cytosol] + phosphate [cytosol] + arsenous acid [extracellular] + an [ArsD arsenite metallochaperone] [cytosol] + H+ [cytosol]. ATPase-coupled arsenite transmembrane transporter, encoded by (Ecto_sp2_M_contig19025_5129_1) or (Ecto_sp2_M_contig8914_15893_1 and Ecto_sp2_M_contig19025_5129_1) or (Ecto_sp2_M_contig7625_14640_1) or (Ecto_sp2_M_contig1339_2419_1).
Subsystem: arsenate detoxification I

- chlorophyllide a2 + phytyl diphosphate + H+ <=> chlorophyll a2 + diphosphate in the cytosol. RXN-21286, encoded by Ecto_sp2_M_contig3363_8815_1.
Subsystem: chlorophyll a2 biosynthesis

- chlorophyllide b2 + phytyl diphosphate + 2 H+ => chlorophyll b2 + diphosphate in the cytosol. RXN-21291, encoded by Ecto_sp2_M_contig3363_8815_1.
Subsystem: chlorophyll b2 biosynthesis

- ATP + 5-deoxy-D-ribose => ADP + 5-deoxy-α-D-ribose 1-phosphate + H+ in the cytosol. RXN-21317, encoded by Ecto_sp2_M_contig6495_13397_1.
- 5-deoxy-α-D-ribose 1-phosphate <=> 5-deoxy-D-ribulose 1-phosphate in the cytosol. RXN-21315, encoded by (Ecto_sp2_M_contig6495_13397_1) or (Ecto_sp2_M_contig11212_952_1).
Subsystem: 5'-deoxyadenosine degradation II

- dehydroascorbate + H2O => 2,3-didehydro-L-gulonate in the cytosol. L-Dehydroascorbate lactonohydrolase, no gene assigned.
Subsystem: L-ascorbate degradation V

- L-cysteine + a [bis(guanylyl molybdopterin) cofactor chaperone]-L-cysteine => L-alanine + a [bis(guanylyl molybdopterin) cofactor chaperone]-S-sulfanyl-L-cysteine in the cytosol. IscS, encoded by (Ecto_sp2_M_contig3079_8273_1) or (Ecto_sp2_M_contig474_11003_1) or (Ecto_sp2_M_contig16_3859_1) or (Ecto_sp2_M_contig11834_1390_1) or (Ecto_sp2_M_contig445_10588_1).
Subsystem: bis(guanylyl molybdopterin) cofactor sulfurylation

- valproyl-CoA + an oxidized electron-transfer flavoprotein + H+ => (2E)-2-propylpent-2-enoyl-CoA + a reduced electron-transfer flavoprotein in the cytosol. RXN-21765, encoded by Ecto_sp2_M_contig1386_2713_1.
Subsystem: valproate beta-oxidation

- an O-(long-chain-acyl)-L-carnitine + CoA => a long-chain fatty acyl-CoA + L-carnitine in the cytosol. RXN-21778, encoded by (Ecto_sp2_M_contig121_1588_1) or (Ecto_sp2_M_contig4093_10076_1) or (Ecto_sp2_M_contig4992_11376_1).
- a long-chain fatty acyl-CoA + L-carnitine => an O-(long-chain-acyl)-L-carnitine + CoA in the cytosol. RXN-9918, encoded by (Ecto_sp2_M_contig121_1588_1) or (Ecto_sp2_M_contig4093_10076_1) or (Ecto_sp2_M_contig4992_11376_1).
Subsystem: mitochondrial L-carnitine shuttle

- UDP-α-D-galactose + α-D-GalNAc-(1→3)-α-D-GlcNAc-PP-Und => UDP + β-D-Gal-(1→3)-α-D-GalNAc-(1→3)-α-D-GlcNAc-PP-Und + H+ in the cytosol. RXN-21887, encoded by (Ecto_sp2_M_contig4747_11013_1 and Ecto_sp2_M_contig1400_2813_1 and Ecto_sp2_M_contig933_16261_1) or (Ecto_sp2_M_contig12536_1857_1) or (Ecto_sp2_M_contig2687_7424_1) or (Ecto_sp2_M_contig1614_3914_1) or (Ecto_sp2_M_contig4747_11013_1) or (Ecto_sp2_M_contig933_16261_1) or (Ecto_sp2_M_contig1400_2813_1) or (Ecto_sp2_M_contig847_15474_1).
Subsystem: Salmonella enterica serotype O:13 O antigen biosynthesis

- lipid A disaccharide (P. gingivalis) + ATP => lipid IVA (P. gingivalis) + ADP + H+ in the cytosol. RXN-22238, encoded by Ecto_sp2_M_contig929_16220_1.
Subsystem: lipid IVA biosynthesis (P. gingivalis)

- a lipid A disaccharide + ATP => a lipid IVA + ADP + H+ in the cytosol. RXN-22485, encoded by Ecto_sp2_M_contig929_16220_1.
Subsystem: lipid IVA biosynthesis (generic)

- 2-amino-2'-deoxy-N6-[(2S)-succino]adenylate => dZMP + fumarate in the cytosol. RXN-22497, encoded by (Ecto_sp2_M_contig367_9357_1) or (Ecto_sp2_M_contig1432_3008_1) or (Ecto_sp2_M_contig367_9358_1 and Ecto_sp2_M_contig367_9357_1) or (Ecto_sp2_M_contig367_9358_1).
- ATP + dZMP => dZDP + ADP in the cytosol. RXN-22498, encoded by (Ecto_sp2_M_contig6617_13564_1) or (Ecto_sp2_M_contig9400_16325_1).
Subsystem: dZTP biosynthesis

- L-cysteine + fumarate => S-(2-succinyl)-L-cysteine in the cytosol. RXN-22606, no gene assigned.
Subsystem: S-(2-succinyl)-L-cysteine degradation

- crotonate + a soluble [acyl-carrier protein] + ATP => a crotonyl-[acp] + AMP + diphosphate in the cytosol. medium-chain fatty acid-CoA ligase, encoded by Ecto_sp2_M_contig15954_3841_1.
- (3R)-3-isocyanylbutanoate + a soluble [acyl-carrier protein] + ATP => diphosphate + a (3R)-3-isocyanylbutanoyl-[acp] + AMP in the cytosol. medium-chain fatty acid-CoA ligase, encoded by Ecto_sp2_M_contig15954_3841_1.
Subsystem: (3R)-N-[(2S)-1-hydroxy-6-[(3R)-3-isocyanobutanamido]hexan-2-yl]-3-isocyanobutanamide biosynthesis

- L-cysteine + a [TusA]-L-cysteine => L-alanine + a [TusA sulfur-carrier protein]-S-sulfanyl-L-cysteine in the cytosol. RXN-22700, encoded by (Ecto_sp2_M_contig474_11003_1) or (Ecto_sp2_M_contig3079_8273_1) or (Ecto_sp2_M_contig16_3859_1) or (Ecto_sp2_M_contig11834_1390_1) or (Ecto_sp2_M_contig445_10588_1).
- a uridine34 in tRNA + a [tRNA-uridine 2-sulfurtransferase]-S-sulfanyl-L-cysteine + ATP + a reduced two electron carrier => a 2-thiouridine34 in tRNA + a [tRNA-uridine 2-sulfurtransferase]-L-cysteine + AMP + diphosphate + an oxidized electron carrier + H+ in the cytosol. RXN0-2023, encoded by Ecto_sp2_M_contig361_9259_1.
Subsystem: tRNA-uridine 2-thiolation and selenation (bacteria)

- 3-oxopropanoate + CoA + NAD+ => acetyl-CoA + CO2 + NADH in the cytosol. 3-Oxopropanoate:NAD+ oxidoreductase (decarboxylating,, encoded by (Ecto_sp2_M_contig420_10234_1) or (Ecto_sp2_M_contig1395_2779_1) or (Ecto_sp2_M_contig531_11847_1) or (Ecto_sp2_M_contig9700_16598_1).
Subsystem: beta-alanine degradation I

- 3-oxopropanoate + CoA + NAD+ => acetyl-CoA + CO2 + NADH in the cytosol. 3-Oxopropanoate:NAD+ oxidoreductase (decarboxylating,, encoded by (Ecto_sp2_M_contig420_10234_1) or (Ecto_sp2_M_contig1395_2779_1) or (Ecto_sp2_M_contig531_11847_1) or (Ecto_sp2_M_contig9700_16598_1).
- 3-hydroxypropanoyl-CoA + H2O => H+ + 3-hydroxypropanoate + CoA in the cytosol. rxn02261, encoded by (Ecto_sp2_M_contig171_4356_1) or (Ecto_sp2_M_contig995_16804_1).
Subsystem: propanoyl-CoA degradation II

- 3-oxopropanoate + CoA + NAD+ => acetyl-CoA + CO2 + NADH in the cytosol. 3-Oxopropanoate:NAD+ oxidoreductase (decarboxylating,, encoded by (Ecto_sp2_M_contig420_10234_1) or (Ecto_sp2_M_contig1395_2779_1) or (Ecto_sp2_M_contig531_11847_1) or (Ecto_sp2_M_contig9700_16598_1).
Subsystem: beta-alanine degradation II

- formaldehyde + glutathione => S-(hydroxymethyl)glutathione in the cytosol. S-(hydroxymethyl)glutathione synthase, no gene assigned.
- S-(hydroxymethyl)glutathione + NAD(P)+ => NAD(P)H + H+ + S-formylglutathione in the cytosol. S-(hydroxymethyl)glutathione dehydrogenase, encoded by Ecto_sp2_M_contig2043_5603_1.
Subsystem: formaldehyde oxidation II (glutathione-dependent)

- isoliquiritigenin => (2S)-liquiritigenin in the cytosol. flavanone lyase (decyclizing), encoded by (Ecto_sp2_M_contig4925_11280_1 and Ecto_sp2_M_contig18745_5026_1) or (Ecto_sp2_M_contig5175_11642_1) or (Ecto_sp2_M_contig7268_14277_1) or (Ecto_sp2_M_contig4925_11280_1).
Subsystem: echinatin biosynthesis

- isoliquiritigenin => (2S)-liquiritigenin in the cytosol. flavanone lyase (decyclizing), encoded by (Ecto_sp2_M_contig4925_11280_1 and Ecto_sp2_M_contig18745_5026_1) or (Ecto_sp2_M_contig5175_11642_1) or (Ecto_sp2_M_contig7268_14277_1) or (Ecto_sp2_M_contig4925_11280_1).
Subsystem: isoflavonoid biosynthesis I

- L-canavanine + H2O => H+ + L-canaline + urea in the cytosol. RXN-34, encoded by (Ecto_sp2_M_contig264_7312_1) or (Ecto_sp2_M_contig162_3948_1).
Subsystem: canavanine degradation

- pyruvate + hydroxylamine => pyruvic oxime + H2O in the cytosol. RXN-3482, no gene assigned.
Subsystem: ammonia oxidation III

- a tetrahydrofolate + H2O => L-glutamate + 5,6,7,8-tetrahydrofolate in the cytosol. Folatepolyglutamate(n), encoded by Ecto_sp2_M_contig5631_12284_1.
Subsystem: glutamate removal from folates

- a long-chain fatty alcohol + dioxygen => a long-chain fatty aldehyde + hydrogen peroxide in the cytosol. RXN-4444, encoded by (Ecto_sp2_M_contig912_16072_1) or (Ecto_sp2_M_contig294_7972_1) or (Ecto_sp2_M_contig3538_9109_1).
Subsystem: alkane oxidation

- chlorophyllide a2 + NADPH + H+ => chlorophyllide a + NADP+ in the cytosol. chlorophyllide-a:NADP+ oxidoreductase, encoded by (predicted_Ecto_sp9_F_contig8477_16645_1_vs_Ecto-sp2_M_contig10494) or (predicted_H_elongata_contig61239_13670_1_vs_Ecto-sp2_M_contig10494) or (predicted_H_canaliculatus_M_contigs7031_1_1_vs_Ecto-sp2_M_contig10494) or (predicted_Ecto_sp13_S_contig12469_2046_1_vs_Ecto-sp2_M_contig15539) or (predicted_C_tenellus_contig17206_1_1_vs_Ecto-sp2_M_contig10494) or (predicted_P_canaliculata_contig31647_13935_1_vs_Ecto-sp2_M_contig10494) or (predicted_Ecto_sp13_S_contig13199_2593_1_vs_Ecto-sp2_M_contig10494) or (predicted_S_latissima_F_contig665_14406_1_vs_Ecto-sp2_M_contig10494).
- H+ + chlorophyllide a + geranylgeranyl diphosphate => geranylgeranyl chlorophyll a + diphosphate in the cytosol. RXN-7663, encoded by Ecto_sp2_M_contig3363_8815_1.
Subsystem: chlorophyll a biosynthesis II

- chlorophyllide a2 + NADPH + H+ => chlorophyllide a + NADP+ in the cytosol. chlorophyllide-a:NADP+ oxidoreductase, encoded by (predicted_Ecto_sp9_F_contig8477_16645_1_vs_Ecto-sp2_M_contig10494) or (predicted_H_elongata_contig61239_13670_1_vs_Ecto-sp2_M_contig10494) or (predicted_H_canaliculatus_M_contigs7031_1_1_vs_Ecto-sp2_M_contig10494) or (predicted_Ecto_sp13_S_contig12469_2046_1_vs_Ecto-sp2_M_contig15539) or (predicted_C_tenellus_contig17206_1_1_vs_Ecto-sp2_M_contig10494) or (predicted_P_canaliculata_contig31647_13935_1_vs_Ecto-sp2_M_contig10494) or (predicted_Ecto_sp13_S_contig13199_2593_1_vs_Ecto-sp2_M_contig10494) or (predicted_S_latissima_F_contig665_14406_1_vs_Ecto-sp2_M_contig10494).
Subsystem: bacteriochlorophyll d biosynthesis

- chlorophyllide a2 + NADPH + H+ => chlorophyllide a + NADP+ in the cytosol. chlorophyllide-a:NADP+ oxidoreductase, encoded by (predicted_Ecto_sp9_F_contig8477_16645_1_vs_Ecto-sp2_M_contig10494) or (predicted_H_elongata_contig61239_13670_1_vs_Ecto-sp2_M_contig10494) or (predicted_H_canaliculatus_M_contigs7031_1_1_vs_Ecto-sp2_M_contig10494) or (predicted_Ecto_sp13_S_contig12469_2046_1_vs_Ecto-sp2_M_contig15539) or (predicted_C_tenellus_contig17206_1_1_vs_Ecto-sp2_M_contig10494) or (predicted_P_canaliculata_contig31647_13935_1_vs_Ecto-sp2_M_contig10494) or (predicted_Ecto_sp13_S_contig13199_2593_1_vs_Ecto-sp2_M_contig10494) or (predicted_S_latissima_F_contig665_14406_1_vs_Ecto-sp2_M_contig10494).
Subsystem: bacteriochlorophyll c biosynthesis

- chlorophyllide a2 + NADPH + H+ => chlorophyllide a + NADP+ in the cytosol. chlorophyllide-a:NADP+ oxidoreductase, encoded by (predicted_Ecto_sp9_F_contig8477_16645_1_vs_Ecto-sp2_M_contig10494) or (predicted_H_elongata_contig61239_13670_1_vs_Ecto-sp2_M_contig10494) or (predicted_H_canaliculatus_M_contigs7031_1_1_vs_Ecto-sp2_M_contig10494) or (predicted_Ecto_sp13_S_contig12469_2046_1_vs_Ecto-sp2_M_contig15539) or (predicted_C_tenellus_contig17206_1_1_vs_Ecto-sp2_M_contig10494) or (predicted_P_canaliculata_contig31647_13935_1_vs_Ecto-sp2_M_contig10494) or (predicted_Ecto_sp13_S_contig13199_2593_1_vs_Ecto-sp2_M_contig10494) or (predicted_S_latissima_F_contig665_14406_1_vs_Ecto-sp2_M_contig10494).
- bacteriochlorophyllide a + geranylgeranyl diphosphate + H+ => geranylgeranyl bacteriochlorophyllide a + diphosphate in the cytosol. RXN-8788, encoded by Ecto_sp2_M_contig3363_8815_1.
Subsystem: bacteriochlorophyll a biosynthesis

- chlorophyllide a2 + NADPH + H+ => chlorophyllide a + NADP+ in the cytosol. chlorophyllide-a:NADP+ oxidoreductase, encoded by (predicted_Ecto_sp9_F_contig8477_16645_1_vs_Ecto-sp2_M_contig10494) or (predicted_H_elongata_contig61239_13670_1_vs_Ecto-sp2_M_contig10494) or (predicted_H_canaliculatus_M_contigs7031_1_1_vs_Ecto-sp2_M_contig10494) or (predicted_Ecto_sp13_S_contig12469_2046_1_vs_Ecto-sp2_M_contig15539) or (predicted_C_tenellus_contig17206_1_1_vs_Ecto-sp2_M_contig10494) or (predicted_P_canaliculata_contig31647_13935_1_vs_Ecto-sp2_M_contig10494) or (predicted_Ecto_sp13_S_contig13199_2593_1_vs_Ecto-sp2_M_contig10494) or (predicted_S_latissima_F_contig665_14406_1_vs_Ecto-sp2_M_contig10494).
- phytyl diphosphate + H+ + chlorophyllide a <=> chlorophyll a + diphosphate in the cytosol. chlorophyllide-a:phytyl-diphosphate phytyltransferase, encoded by Ecto_sp2_M_contig3363_8815_1.
Subsystem: chlorophyll a biosynthesis I

- chlorophyllide a2 + NADPH + H+ => chlorophyllide a + NADP+ in the cytosol. chlorophyllide-a:NADP+ oxidoreductase, encoded by (predicted_Ecto_sp9_F_contig8477_16645_1_vs_Ecto-sp2_M_contig10494) or (predicted_H_elongata_contig61239_13670_1_vs_Ecto-sp2_M_contig10494) or (predicted_H_canaliculatus_M_contigs7031_1_1_vs_Ecto-sp2_M_contig10494) or (predicted_Ecto_sp13_S_contig12469_2046_1_vs_Ecto-sp2_M_contig15539) or (predicted_C_tenellus_contig17206_1_1_vs_Ecto-sp2_M_contig10494) or (predicted_P_canaliculata_contig31647_13935_1_vs_Ecto-sp2_M_contig10494) or (predicted_Ecto_sp13_S_contig13199_2593_1_vs_Ecto-sp2_M_contig10494) or (predicted_S_latissima_F_contig665_14406_1_vs_Ecto-sp2_M_contig10494).
Subsystem: bacteriochlorophyll e biosynthesis

- a 1,2-diacyl-sn-glycerol + CDP-choline <=> a phosphatidylcholine + CMP + H+ in the cytosol. diacylglycerol cholinephosphotransferase, encoded by (Ecto_sp2_M_contig347_8990_1) or (Ecto_sp2_M_contig7001_14003_1) or (Ecto_sp2_M_contig453_10696_1).
Subsystem: phosphatidylcholine resynthesis via glycerophosphocholine

- a 1,2-diacyl-sn-glycerol + CDP-choline <=> a phosphatidylcholine + CMP + H+ in the cytosol. diacylglycerol cholinephosphotransferase, encoded by (Ecto_sp2_M_contig347_8990_1) or (Ecto_sp2_M_contig7001_14003_1) or (Ecto_sp2_M_contig453_10696_1).
Subsystem: diacylglycerol biosynthesis (PUFA enrichment in oilseed)

- β-nicotinamide D-ribonucleotide + H2O => 1-(β-D ribofuranosyl)nicotinamide + phosphate in the cytosol. Nicotinamide ribonucleotide phosphohydrolase, encoded by (Ecto_sp2_M_contig2563_7133_1) or (Ecto_sp2_M_contig323_8585_1) or (Ecto_sp2_M_contig2121_5885_1) or (Ecto_sp2_M_contig11264_981_1) or (Ecto_sp2_M_contig5707_12382_1) or (Ecto_sp2_M_contig788_14878_1) or (Ecto_sp2_M_contig9259_16193_1) or (Ecto_sp2_M_contig8303_15294_1).
Subsystem: NAD salvage pathway III (to nicotinamide riboside)

- 3-aminopropanal + NAD(P)+ + H2O => β-alanine + NAD(P)H + 2 H+ in the cytosol. beta-Aminopropion aldehyde:NAD+ oxidoreductase, encoded by Ecto_sp2_M_contig1709_4351_1.
Subsystem: beta-alanine biosynthesis I

- spermine + dioxygen + H2O => spermidine + 3-aminopropanal + hydrogen peroxide in the cytosol. poylamine oxidase, encoded by (Ecto_sp2_M_contig11117_886_1) or (Ecto_sp2_M_contig814_15129_1).
- 3-aminopropanal + NAD(P)+ + H2O => β-alanine + NAD(P)H + 2 H+ in the cytosol. beta-Aminopropion aldehyde:NAD+ oxidoreductase, encoded by Ecto_sp2_M_contig1709_4351_1.
Subsystem: beta-alanine biosynthesis IV

- 3-hydroxypropanoyl-CoA + H2O => H+ + 3-hydroxypropanoate + CoA in the cytosol. rxn02261, encoded by (Ecto_sp2_M_contig171_4356_1) or (Ecto_sp2_M_contig995_16804_1).
- 3-oxopropanoate + CoA + NAD(P)+ => acetyl-CoA + CO2 + NAD(P)H in the cytosol. 3-Oxopropanoate:NAD+ oxidoreductase (decarboxylating,, encoded by (Ecto_sp2_M_contig420_10234_1) or (Ecto_sp2_M_contig1395_2779_1) or (Ecto_sp2_M_contig531_11847_1) or (Ecto_sp2_M_contig9700_16598_1).
Subsystem: acrylate degradation

- 4-aminobutanal <=> 1-pyrroline + H2O in the cytosol. rxn05118, no gene assigned.
Subsystem: putrescine degradation IV

- 2-oxosuccinamate + H2O => oxaloacetate + ammonium in the cytosol. 2-Oxosuccinamate amidohydrolase, encoded by (Ecto_sp2_M_contig4370_10465_1) or (Ecto_sp2_M_contig2476_6885_1).
Subsystem: L-asparagine degradation II

- benzoyl-CoA + benzyl alcohol => benzylbenzoate + CoA in the cytosol. benzoyl-CoA:benzyl alcohol O-benzoyltransferase, encoded by Ecto_sp2_M_contig1103_817_1.
Subsystem: benzoate biosynthesis I (CoA-dependent, beta-oxidative)

- benzoyl-CoA + benzyl alcohol => benzylbenzoate + CoA in the cytosol. benzoyl-CoA:benzyl alcohol O-benzoyltransferase, encoded by Ecto_sp2_M_contig1103_817_1.
Subsystem: volatile benzenoid biosynthesis I (ester formation)

- benzoyl-CoA + benzyl alcohol => benzylbenzoate + CoA in the cytosol. benzoyl-CoA:benzyl alcohol O-benzoyltransferase, encoded by Ecto_sp2_M_contig1103_817_1.
Subsystem: volatile esters biosynthesis (during fruit ripening)

- benzoyl-CoA + benzyl alcohol => benzylbenzoate + CoA in the cytosol. benzoyl-CoA:benzyl alcohol O-benzoyltransferase, encoded by Ecto_sp2_M_contig1103_817_1.
Subsystem: salicortin biosynthesis

- 9'-cis-neoxanthin + dioxygen => 2-cis,4-trans-xanthoxin + (3S,5R,6R)-3,5-dihydroxy-6,7-didehydro-5,6-dihydro-12'-apo-β-caroten-12'-al in the cytosol. 9-cis-epoxycarotenoid dioxygenase, encoded by (Ecto_sp2_M_contig109_703_1 and Ecto_sp2_M_contig109_704_1) or (Ecto_sp2_M_contig3665_9352_1 and Ecto_sp2_M_contig109_703_1 and Ecto_sp2_M_contig109_704_1) or (Ecto_sp2_M_contig3665_9352_1) or (Ecto_sp2_M_contig109_704_1) or (Ecto_sp2_M_contig109_703_1).
Subsystem: abscisic acid biosynthesis

- cathasterone + dioxygen + a reduced [NADPH-hemoprotein reductase] => teasterone + H2O + an oxidized [NADPH-hemoprotein reductase] in the cytosol. RXN-716, encoded by Ecto_sp2_M_contig982_16700_1.
- 6-deoxocathasterone + dioxygen + a reduced [NADPH-hemoprotein reductase] => 6-deoxoteasterone + H2O + an oxidized [NADPH-hemoprotein reductase] in the cytosol. 6-Deoxocathasterone:brassinosteroid C23alpha-hydroxylase, encoded by Ecto_sp2_M_contig982_16700_1.
Subsystem: brassinolide biosynthesis I

- S-adenosyl-L-methionine + a [phospholipid]-oleate => a [phospholipid]-9,10-methyleneoctadecanoate + S-adenosyl-L-homocysteine + H+ in the cytosol. RXN-7421, encoded by (Ecto_sp2_M_contig20760_5725_1 and Ecto_sp2_M_contig9028_16000_1) or (Ecto_sp2_M_contig12743_2001_1).
Subsystem: sterculate biosynthesis

- ADP-α-D-glucose + D-glucopyranose 6-phosphate => α,α-trehalose 6-phosphate + ADP + H+ in the cytosol. RXN-761, encoded by (Ecto_sp2_M_contig138_2676_1) or (Ecto_sp2_M_contig9177_16117_1).
- α,α-trehalose 6-phosphate + H2O => α,α-trehalose + phosphate in the cytosol. Trehalose-6-phosphate phosphohydrolase, encoded by (Ecto_sp2_M_contig9177_16117_1) or (Ecto_sp2_M_contig138_2676_1) or (Ecto_sp2_M_contig3684_9380_1) or (Ecto_sp2_M_contig3184_8492_1) or (Ecto_sp2_M_contig336_8810_1) or (Ecto_sp2_M_contig148_3265_1) or (Ecto_sp2_M_contig2390_6659_1) or (Ecto_sp2_M_contig3755_9499_1) or (Ecto_sp2_M_contig1777_4668_1).
Subsystem: trehalose biosynthesis II

- pinocembrin chalcone => H+ + (2S)-pinocembrin in the cytosol. flavanone lyase (decyclizing), encoded by (Ecto_sp2_M_contig4925_11280_1 and Ecto_sp2_M_contig18745_5026_1) or (Ecto_sp2_M_contig5175_11642_1) or (Ecto_sp2_M_contig7268_14277_1) or (Ecto_sp2_M_contig4925_11280_1).
Subsystem: pinobanksin biosynthesis

- chlorophyllide b + phytyl diphosphate + 2 H+ => chlorophyll b + diphosphate in the cytosol. RXN-7674, encoded by Ecto_sp2_M_contig3363_8815_1.
- phytyl diphosphate + H+ + chlorophyllide a <=> chlorophyll a + diphosphate in the cytosol. chlorophyllide-a:phytyl-diphosphate phytyltransferase, encoded by Ecto_sp2_M_contig3363_8815_1.
Subsystem: chlorophyll cycle

- phytol + CTP => H+ + phytyl monophosphate + CDP in the cytosol. CTP:phytol O-phosphotransferase, encoded by Ecto_sp2_M_contig4275_10340_1.
Subsystem: phytol salvage pathway

- GDP-α-D-mannose => GDP-β-L-gulose in the cytosol. rxn07487, encoded by (Ecto_sp2_M_contig2864_7797_1) or (Ecto_sp2_M_contig584_12558_1).
Subsystem: L-ascorbate biosynthesis II (L-gulose pathway)

- GDP-α-D-mannose => GDP-β-L-galactose in the cytosol. GDPmannose 3,5-epimerase, encoded by (Ecto_sp2_M_contig584_12558_1) or (Ecto_sp2_M_contig2864_7797_1).
- GDP-β-L-galactose + α-D-glucopyranose 1-phosphate => GDP-α-D-glucose + β-L-galactose 1-phosphate in the cytosol. RXN4FS-13, encoded by (predicted_P_canaliculata_contig1395_5075_1_vs_Ecto-sp2_M_contig2685) or (predicted_E_siliculosus_1a_M_contig227_7033_1_vs_Ecto-sp2_M_contig2685) or (predicted_Ecto_sp1_M_contig314_8441_1_vs_Ecto-sp2_M_contig2685) or (predicted_Ecto_sp1_M_contig1888_4498_1_vs_Ecto-sp2_M_contig296) or (predicted_Ecto_sp12_S_contig2976_18119_1_vs_Ecto-sp2_M_contig2685) or (predicted_Ecto_sp9_F_contig1190_1546_1_vs_Ecto-sp2_M_contig2685) or (predicted_E_fasciculatus_M_contig5_14130_1_vs_Ecto-sp2_M_contig2685).
Subsystem: extended VTC2 cycle

- GDP-α-D-mannose => GDP-β-L-galactose in the cytosol. GDPmannose 3,5-epimerase, encoded by (Ecto_sp2_M_contig584_12558_1) or (Ecto_sp2_M_contig2864_7797_1).
- GDP-β-L-galactose + α-D-mannose 1-phosphate => GDP-α-D-mannose + β-L-galactose 1-phosphate in the cytosol. RXN4FS-12, encoded by (predicted_P_canaliculata_contig1395_5075_1_vs_Ecto-sp2_M_contig2685) or (predicted_E_siliculosus_1a_M_contig227_7033_1_vs_Ecto-sp2_M_contig2685) or (predicted_Ecto_sp1_M_contig314_8441_1_vs_Ecto-sp2_M_contig2685) or (predicted_Ecto_sp1_M_contig1888_4498_1_vs_Ecto-sp2_M_contig296) or (predicted_Ecto_sp12_S_contig2976_18119_1_vs_Ecto-sp2_M_contig2685) or (predicted_Ecto_sp9_F_contig1190_1546_1_vs_Ecto-sp2_M_contig2685) or (predicted_E_fasciculatus_M_contig5_14130_1_vs_Ecto-sp2_M_contig2685).
Subsystem: VTC2 cycle

- GDP-α-D-mannose => GDP-β-L-galactose in the cytosol. GDPmannose 3,5-epimerase, encoded by (Ecto_sp2_M_contig584_12558_1) or (Ecto_sp2_M_contig2864_7797_1).
Subsystem: GDP-L-galactose biosynthesis

- a fatty acyl-[acyl-carrier protein] + H2O => a fatty acid + a soluble [acyl-carrier protein] + H+ in the cytosol. myristoyl-[acyl-carrier-protein] hydrolase, encoded by (Ecto_sp2_M_contig311_8349_1) or (Ecto_sp2_M_contig9583_16488_1) or (Ecto_sp2_M_contig6875_13856_1) or (Ecto_sp2_M_contig311_8349_1 and Ecto_sp2_M_contig9583_16488_1).
Subsystem: acyl-[acyl-carrier protein] thioesterase pathway

- a long-chain fatty acid + CoA + ATP => a long-chain fatty acyl-CoA + diphosphate + AMP in the cytosol. Palmitate:CoA ligase (AMP-forming), encoded by (Ecto_sp2_M_contig22805_6372_1) or (Ecto_sp2_M_contig5229_11722_1) or (Ecto_sp2_M_contig4811_11108_1) or (Ecto_sp2_M_contig6109_12913_1) or (Ecto_sp2_M_contig15954_3841_1) or (Ecto_sp2_M_contig8061_15058_1) or (Ecto_sp2_M_contig648_13384_1) or (Ecto_sp2_M_contig29_7881_1).
Subsystem: long-chain fatty acid activation

- a long-chain fatty acid + CoA + ATP => a long-chain fatty acyl-CoA + diphosphate + AMP in the cytosol. Palmitate:CoA ligase (AMP-forming), encoded by (Ecto_sp2_M_contig22805_6372_1) or (Ecto_sp2_M_contig5229_11722_1) or (Ecto_sp2_M_contig4811_11108_1) or (Ecto_sp2_M_contig6109_12913_1) or (Ecto_sp2_M_contig15954_3841_1) or (Ecto_sp2_M_contig8061_15058_1) or (Ecto_sp2_M_contig648_13384_1) or (Ecto_sp2_M_contig29_7881_1).
Subsystem: alkane biosynthesis II

- violaxanthin => capsorubin in the cytosol. violaxanthin-capsorubin isomerase (ketone-forming), encoded by (Ecto_sp2_M_contig320_8526_1) or (Ecto_sp2_M_contig5134_11585_1).
- antheraxanthin => capsanthin in the cytosol. antheraxanthin-capsanthin isomerase (ketone-forming), encoded by (Ecto_sp2_M_contig320_8526_1) or (Ecto_sp2_M_contig5134_11585_1).
Subsystem: capsanthin and capsorubin biosynthesis

- δ-carotene => ε-carotene in the cytosol. rxn07631, encoded by Ecto_sp2_M_contig5134_11585_1.
Subsystem: lactucaxanthin biosynthesis

- a CDP-diacylglycerol + a phosphatidylglycerol => a cardiolipin + CMP + H+ in the cytosol. RXN-8141, encoded by Ecto_sp2_M_contig1575_3735_1.
Subsystem: cardiolipin and phosphatidylethanolamine biosynthesis (Xanthomonas)

- (S)-2-amino-6-oxohexanoate <=> 1-piperideine 6-carboxylate + H2O + H+ in the cytosol. 2-Aminoadipate 6-semialdehyde, no gene assigned.
Subsystem: L-lysine degradation VI

- (S)-2-amino-6-oxohexanoate <=> 1-piperideine 6-carboxylate + H2O + H+ in the cytosol. 2-Aminoadipate 6-semialdehyde, no gene assigned.
Subsystem: L-lysine degradation IX